Lysine metabolism in Homo sapiens
Subsystem of Generic genome-scale metabolic model of Homo sapiens (QuantitativeBiology/ai-hackathon-humangem), a genome-scale metabolic model of Homo sapiens. It holds 42 reactions and 50 genes.

1. Glycine Hydroxymethyltransferase, Mitochondrial, EC 2.1.2.1
   3-hydroxy-N6,N6,N6-trimethyl-L-lysine + H+ → 4-trimethylammoniobutanal + glycine  (mitochondria)
   Genes: SHMT2
   Evidence: PMID 627563

2. L-2-aminoadipate:2-oxoglutarate aminotransferase, EC 2.6.1.39
   2-oxoadipate + glutamate ⇌ AKG + L-2-aminoadipate  (cytosol)
   Genes: AADAT
   Evidence: PMID 8087205

3. trimethyllysine hydroxylase, epsilon (AKG), EC 1.14.11.8
   AKG + N6,N6,N6-trimethyl-L-lysine + O2 → 3-hydroxy-N6,N6,N6-trimethyl-L-lysine + CO2 + succinate  (cytosol)
   Genes: TMLHE

4. serine hydroxymethyltransferase (3-hydroxy-N6,N6,N6-trimethyl-L-lysine), EC 2.1.2.1
   3-hydroxy-N6,N6,N6-trimethyl-L-lysine + H+ → 4-trimethylammoniobutanal + glycine  (cytosol)
   Genes: SHMT1

5. 4-Trimethylammoniobutanal:NAD+ 1-oxidoreductase, EC 1.2.1.47
   4-trimethylammoniobutanal + H2O + NAD+ → gamma-butyrobetaine + 2 H+ + NADH  (cytosol)
   Genes: ALDH9A1

6. gamma-butyrobetaine hydroxylase (AKG), EC 1.14.11.1
   AKG + gamma-butyrobetaine + O2 → CO2 + L-carnitine + succinate  (cytosol)
   Genes: BBOX1

7. [procollagen]-L-lysine,2-oxoglutarate:oxygen oxidoreductase (5-hydroxylating), EC 1.14.11.4
   [protein]-L-lysine + AKG + O2 → CO2 + procollagen-5-hydroxy-L-lysine + succinate  (cytosol)
   Genes: PLOD1 or PLOD3 or PLOD2

8. UDP-alpha-D-galactose:procollagen-5-hydroxy-L-lysine D-galactosyltransferase, EC 2.4.1.50
   procollagen-5-hydroxy-L-lysine + UDP-galactose → 5-(D-galactosyloxy)-L-lysine-procollagen + H+ + UDP  (cytosol)
   Genes: PLOD3 or COLGALT1 or COLGALT2

9. UDPglucose:5-(D-galactosyloxy)-L-lysine-procollagen D-glucosyltransferase, EC 2.4.1.66
   5-(D-galactosyloxy)-L-lysine-procollagen + UDP-glucose → 1,2-D-glucosyl-5-D-(galactosyloxy)-L-lysine-procollagen + H+ + UDP  (cytosol)
   Genes: PLOD3

10. (S)-2-amino-6-oxohexanoate hydro-lyase (spontaneous), EC 1.14.17.1
   1-piperideine-6-carboxylate + H+ + H2O ⇌ 2-aminoadipate 6-semialdehyde  (cytosol)
   Evidence: PMID 3443096, 3443096, 7759508, 7759508, 9763470, 3443096, 7759508, 3443096, 9763470, 7759508, 3443096, 9763470, 7759508, 9763470, 3443096, 9763470, 7759508, 3443096, 3443096, 9763470, 7759508, 9763470, 7759508, 3443096, 9763470, 7759508, 3443096, 9763470, 7759508, 9763470

11. L-2-aminoadipate-6-semialdehyde:NAD+ 6-oxidoreductase, EC 1.2.1.31
   2-aminoadipate 6-semialdehyde + H2O + NAD+ → 2 H+ + L-2-aminoadipate + NADH  (cytosol)
   Genes: ALDH7A1
   Evidence: PMID 2160277

12. L-lysine:oxygen 2-oxidoreductase (deaminating)
   FAD + H2O + lysine → 6-amino-2-oxohexanoate + FADH2 + H+ + NH3  (peroxisome)

13. 6-amino-2-oxohexanoate to delta1-piperideine-2-carboxylate conversion
   6-amino-2-oxohexanoate → delta1-piperideine-2-carboxylate + H2O  (peroxisome)

14. L-pipecolate:NAD+ 2-oxidoreductase
   delta1-piperideine-2-carboxylate + H+ + NADH → L-pipecolate + NAD+  (peroxisome)

15. L-Pipecolate:oxygen 1,6-oxidoreductase, EC 1.5.3.1, 1.5.3.7
   FAD + L-pipecolate → 1-piperideine-6-carboxylate + FADH2 + H+  (peroxisome)
   Genes: PIPOX

16. [histone H3]-lysine(4) N-trimethyltransferase ([protein]-L-lysine), EC 2.1.1.354
   [protein]-L-lysine + SAM → H+ + histone-N6-methyl-L-lysine + SAH  (nucleus)
   Genes: (KMT2C and KMT2B) or (KMT2C and KMT2D) or SETD1A or SUV39H1 or DOT1L or EZH2 or EZH1 or NSD2 or KMT5B or ASH1L or KMT2A or KMT5C or SETDB2 or SETD1B or SETDB1 or SETD7 or NSD3 or SUV39H2 or NSD1 or SETMAR or EHMT1 or SETD2 or KMT5A or EHMT2

17. S-Adenosyl-L-methionine:histone-L-lysine N6-methyltransferase, EC 2.1.1.354
   H+ + histone-N6-methyl-L-lysine + SAH ⇌ histone-L-lysine + SAM  (nucleus)
   Genes: (KMT2C and KMT2B) or (KMT2C and KMT2D) or SETD1A or SUV39H1 or DOT1L or EZH2 or EZH1 or NSD2 or KMT5B or ASH1L or KMT2A or KMT5C or SETDB2 or SETD1B or SETDB1 or SETD7 or NSD3 or SUV39H2 or NSD1 or SETMAR or EHMT1 or SETD2 or KMT5A or SMYD3 or EHMT2

18. [histone H3]-lysine(4) N-trimethyltransferase (histone-N6-methyl-L-lysine), EC 2.1.1.354
   histone-N6-methyl-L-lysine + SAM → [protein]-N6,N6-dimethyl-L-lysine + H+ + SAH  (nucleus)
   Genes: (KMT2C and KMT2B) or (KMT2C and KMT2D) or SETD1A or SUV39H1 or DOT1L or EZH2 or EZH1 or NSD2 or KMT5B or ASH1L or KMT2A or KMT5C or SETDB2 or SETD1B or SETDB1 or SETD7 or NSD3 or SUV39H2 or NSD1 or SETMAR or EHMT1 or SETD2 or KMT5A or EHMT2

19. S-adenosyl-L-methionine:cytochrome-c-L-lysine N6-methyltransferase, EC 2.1.1.354
   [protein]-N6,N6-dimethyl-L-lysine + SAM → [protein]-N6,N6,N6-trimethyl-L-lysine + H+ + SAH  (nucleus)
   Genes: (KMT2C and KMT2B) or (KMT2C and KMT2D) or SETD1A or SUV39H1 or DOT1L or EZH2 or EZH1 or NSD2 or KMT5B or ASH1L or KMT2A or KMT5C or SETDB2 or SETD1B or SETDB1 or SETD7 or NSD3 or SUV39H2 or NSD1 or SETMAR or EHMT1 or SETD2 or KMT5A or EHMT2

20. signal peptidase I ([protein]-N6,N6,N6-trimethyl-L-lysine), EC 3.4.21.89, 3.4.-.-
   [protein]-N6,N6,N6-trimethyl-L-lysine + H2O → [protein] + H+ + N6,N6,N6-trimethyl-L-lysine  (endoplasmic reticulum)
   Genes: SPCS1 and SPCS2 and SPCS3 and SEC11A and SEC11C

21. Hydroxylation of 2-Oxoadipate, EC 1.1.1.172
   2-oxoadipate + H+ + NADH ⇌ NAD+ + 2-hydroxyadipic acid  (cytosol)
   Evidence: PMID 21962087

22. Hydrolysis of Acetyl-Lysine, EC 3.5.1.17
   H2O + Acetyl-L-Lysine ⇌ acetate + lysine  (cytosol)
   Evidence: PMID 21962087

23. [protein] to [protein]-L-lysine conversion
   [protein] + lysine → [protein]-L-lysine + H2O  (cytosol)

24. [histone H3]-lysine(4) N-trimethyltransferase ([protein]-L-lysine), EC 2.1.1.354
   [protein]-L-lysine + SAM → [protein]-N6-methyl-L-lysine + H+ + SAH  (cytosol)
   Genes: (KMT2C and KMT2B) or (KMT2C and KMT2D) or SETD1A or SUV39H1 or DOT1L or NSD2 or KMT5B or ASH1L or KMT2A or KMT5C or SETDB2 or SETD1B or SETDB1 or SETD7 or NSD3 or SUV39H2 or NSD1 or SETMAR or EHMT1 or SETD2 or KMT5A or SMYD3 or EHMT2

25. S-adenosyl-L-methionine:cytochrome-c-L-lysine N6-methyltransferase, EC 2.1.1.354
   [protein]-N6-methyl-L-lysine + SAM → [protein]-N6,N6-dimethyl-L-lysine + H+ + SAH  (cytosol)
   Genes: (KMT2C and KMT2B) or (KMT2C and KMT2D) or SETD1A or SUV39H1 or DOT1L or NSD2 or KMT5B or ASH1L or KMT2A or KMT5C or SETDB2 or SETD1B or SETDB1 or SETD7 or NSD3 or SUV39H2 or NSD1 or SETMAR or EHMT1 or SETD2 or KMT5A or SMYD3 or EHMT2

26. S-adenosyl-L-methionine:cytochrome-c-L-lysine N6-methyltransferase, EC 2.1.1.354
   [protein]-N6,N6-dimethyl-L-lysine + SAM → [protein]-N6,N6,N6-trimethyl-L-lysine + H+ + SAH  (cytosol)
   Genes: (KMT2C and KMT2B) or (KMT2C and KMT2D) or SETD1A or SUV39H1 or DOT1L or NSD2 or KMT5B or ASH1L or KMT2A or KMT5C or SETDB2 or SETD1B or SETDB1 or SETD7 or NSD3 or SUV39H2 or NSD1 or SETMAR or EHMT1 or SETD2 or KMT5A or SMYD3 or EHMT2

27. signal peptidase I ([protein]-N6,N6,N6-trimethyl-L-lysine), EC 3.4.21.89, 3.4.-.-
   [protein]-N6,N6,N6-trimethyl-L-lysine + H2O → [protein] + H+ + N6,N6,N6-trimethyl-L-lysine  (cytosol)
   Genes: SPCS1 and SPCS2 and SPCS3 and SEC11A and SEC11C

28. Formation of Homocitrulline, EC 2.1.3.8
   carbamoyl-phosphate + lysine ⇌ H+ + Pi + Homocitrulline  (cytosol)
   Evidence: PMID 21962087

29. Acetylation of Lysine
   acetyl-CoA + lysine → CoA + H+ + Acetyl-L-Lysine  (mitochondria)
   Evidence: PMID 21962087

30. N6-(L-1,3-Dicarboxypropyl)-L-lysine:NADP+ oxidoreductase (L-lysine-forming), EC 1.5.1.8
   AKG + H+ + lysine + NADPH → H2O + NADP+ + saccharopine  (mitochondria)
   Genes: AASS

31. N6-(L-1,3-Dicarboxypropyl)-L-lysine:NAD+ oxidoreductase, EC 1.5.1.9
   H2O + NAD+ + saccharopine → 2-aminoadipate 6-semialdehyde + glutamate + H+ + NADH  (mitochondria)
   Genes: AASS or SCCPDH
   Evidence: PMID 235294, 4774398

32. L-2-aminoadipate-6-semialdehyde:NAD+ 6-oxidoreductase, EC 1.2.1.31
   2-aminoadipate 6-semialdehyde + H2O + NAD+ → 2 H+ + L-2-aminoadipate + NADH  (mitochondria)
   Genes: ALDH7A1

33. L-2-aminoadipate:2-oxoglutarate aminotransferase, EC 2.6.1.39
   2-oxoadipate + glutamate ⇌ AKG + L-2-aminoadipate  (mitochondria)
   Genes: AADAT
   Evidence: PMID 8087205

34. N6-(L-1,3-Dicarboxypropyl)-L-lysine:NADP+ oxidoreductase, EC 1.5.1.10
   H2O + NADP+ + saccharopine → 2-aminoadipate 6-semialdehyde + glutamate + H+ + NADPH  (mitochondria)
   Genes: AASS
   Evidence: PMID 2117549

35. oxoglutarate dehydrogenase (succinyl-transferring) (lipoamide), EC 1.2.4.2
   lipoamide + 2-(4-carboxy-1-hydroxybutyl)thiamine diphosphate → S-glutaryldihydrolipoamide + thiamin-PP  (mitochondria)
   Genes: (OGDH and DLST) or (DHTKD1 and DLST)
   Evidence: PMID 28757203, 32160276

36. Glutaryl-CoA:dihydrolipoamide S-succinyltransferase, EC 2.3.1.61
   CoA + S-glutaryldihydrolipoamide → dihydrolipoamide + glutaryl-CoA  (mitochondria)
   Genes: DLST
   Evidence: PMID 9620315, 28757203, 32160276

37. glutaryl-CoA to trans-delta-2-glutaryl-CoA conversion
   FAD + glutaryl-CoA → FADH2 + trans-delta-2-glutaryl-CoA  (mitochondria)
   Evidence: PMID 16573641, 18348873, 16111821
   Note: https://www.springer.com/gp/book/9789400957800

38. AU RNA binding methylglutaconyl-CoA hydratase, EC 4.2.1.-
   H2O + trans-delta-2-glutaryl-CoA → 3-hydroxy-glutaryl-CoA  (mitochondria)
   Genes: AUH
   Evidence: PMID 16573641, 18348873, 16111821
   Note: https://www.springer.com/gp/book/9789400957800

39. Formation of 3-Hydroxy-Glutarate
   H2O + 3-hydroxy-glutaryl-CoA → CoA + H+ + 3-Hydroxy-Glutarate  (mitochondria)
   Evidence: PMID 16573641, 18348873, 16111821
   Note: https://www.springer.com/gp/book/9789400957800

40. Formation of glutaconyl-CoA
   FAD + glutaryl-CoA → FADH2 + glutaconyl-CoA  (mitochondria)
   Evidence: PMID 16573641, 18348873, 16111821, 15922108
   Note: https://www.springer.com/gp/book/9789400957800

41. Formation of Glutaconic Acid
   H2O + glutaconyl-CoA → CoA + H+ + Glutaconate  (mitochondria)
   Evidence: PMID 16573641, 18348873, 16111821, 15922108
   Note: https://www.springer.com/gp/book/9789400957800

42. 2-oxoadipate decarboxylation, EC 1.2.4.-
   2-oxoadipate + H+ + thiamin-PP → CO2 + 2-(4-carboxy-1-hydroxybutyl)thiamine diphosphate  (mitochondria)
   Genes: OGDH or DHTKD1
   Evidence: PMID 29752936

Genes: SHMT2, KMT2C, KMT2B, KMT2D, SETD1A, SUV39H1, DOT1L, EZH2, EZH1, NSD2, KMT5B, ASH1L, KMT2A, KMT5C, SETDB2, SETD1B, SETDB1, SETD7, NSD3, SUV39H2, NSD1, SETMAR, EHMT1, SETD2, KMT5A, SMYD3, EHMT2, AASS, AADAT, OGDH, DLST, DHTKD1, SCCPDH, ALDH7A1, SPCS1, SPCS2, SPCS3, SEC11A, SEC11C, TMLHE, SHMT1, ALDH9A1, BBOX1, PLOD1, PLOD3, PLOD2, COLGALT1, COLGALT2, PIPOX, AUH